One subsystem of Rpom_0 (C-CoMP-STC/rpom-fba), a genome-scale metabolic model of an organism or community that the file does not name: 6 reactions and 7 genes.
The model file names no subsystems; reactions are grouped by the subsystem or pathway that their identifiers have in BiGG, VMH, KEGG or MetaCyc, so a group may be only a fragment of its pathway.

reaction | equation | compartment | EC | gene rule | PMID
(2S)-ethylmalonyl-CoA:NADP+ oxidoreductase (decarboxylating) | CO2 + crotonyl-CoA + NADPH -> (2S)-ethylmalonyl-CoA + NADP+ | cytosol | 1.3.1.85 | x(361) | -
(2S)-ethylmalonyl-CoA epimerase | (2S)-ethylmalonyl-CoA -> (2R)-ethylmalonyl-CoA | cytosol | 5.1.99.1 | x(126) | -
(2R)-ethylmalonyl-CoA CoA-carbonylmutase | (2R)-ethylmalonyl-CoA -> (2S)-methylsuccinyl-CoA | cytosol | 5.4.99.63 | x(1048) | -
RXN-8959 | (2S)-methylsuccinyl-CoA + an oxidized electron-transfer flavoprotein + H+ -> 2-methylfumaryl-CoA + a reduced electron-transfer flavoprotein | cytosol | 1.3.8.12 | x(1149) | -
RXN-8960 | 2-methylfumaryl-CoA + H2O -> (2R,3S)-beta-methylmalyl-CoA | cytosol | 4.2.1.148 | x(377) | -
RXN-8961 | (2R,3S)-beta-methylmalyl-CoA -> glyoxylate + propanoyl-CoA | cytosol | 4.1.3.24 | x(987) | -

Genes: x, 126, 361, 1048, 1149, 377, 987

Subsystem: ethylmalonyl-CoA pathway